Vitamin B2 metabolism in Bacillus cereus VD136
Subsystem of AGORA2 Bacillus cereus VD136, a genome-scale metabolic model of Bacillus cereus VD136, version 2.01. It holds 13 reactions and 14 genes.

1. 3,4-Dihydroxy-2-butanone-4-phosphate synthase (DB4PS), EC 4.1.99.12
   D-ribulose 5-phosphate(2-) -> 3,4-dihydroxy-2-butanone 4-phosphate + Formate + proton  (cytosol)
   Genes: 1053234.3.4615_6.peg

2. riboflavin synthase (RBFSa), EC 2.5.1.9
   4-(1-D-Ribitylamino)-5-aminouracil + 3,4-dihydroxy-2-butanone 4-phosphate -> 6,7-Dimethyl-8-(1-D-ribityl)lumazine + 2 Water + hydrogenphosphate  (cytosol)
   Genes: 1053234.3.4616_8.peg

3. riboflavin synthase (RBFSb), EC 2.5.1.9
   2 6,7-Dimethyl-8-(1-D-ribityl)lumazine -> 4-(1-D-Ribitylamino)-5-aminouracil + Riboflavin  (cytosol)
   Genes: 1053234.3.4614_10.peg

4. Riboflavin Kinase (RBFK), EC 2.7.1.26
   ATP + Riboflavin -> ADP + FMN + proton  (cytosol)
   Genes: 1053234.3."2818_17_19.peg or 1053234.3.4290_17_19".peg

5. FMN Adenylyltransferase (FMNAT), EC 2.7.7.2
   ATP + FMN + proton -> Flavin adenine dinucleotide oxidized + Diphosphate  (cytosol)
   Genes: 1053234.3."2818_17_19.peg or 1053234.3.4290_17_19".peg

6. diaminohydroxyphosphoribosylaminopryrimidine deaminase (25drapp) (DHPPDA2), EC 3.5.4.26
   2,5-Diamino-6-(ribosylamino)-4-(3H)-pyrimidinone 5-phosphate + Water + proton -> 5-Amino-6-(5-phosphoribosylamino)uracil + Ammonium  (cytosol)
   Genes: 1053234.3.4613_2_5.peg

7. 5-amino-6-(5-phosphoribosylamino)uracil reductase (APRAUR), EC 1.1.1.193
   5-Amino-6-(5-phosphoribosylamino)uracil + proton + Nicotinamide adenine dinucleotide phosphate - reduced -> 5-Amino-6-(5-phosphoribitylamino)uracil + Nicotinamide adenine dinucleotide phosphate  (cytosol)
   Genes: 1053234.3.4613_2_5.peg

8. pyrimidine phosphatase (PMDPHT), EC 3.1.3.-
   5-Amino-6-(5-phosphoribitylamino)uracil + Water -> 4-(1-D-Ribitylamino)-5-aminouracil + hydrogenphosphate  (cytosol)

9. Ferroxidase (FERO), EC 1.16.3.1
   4 Fe2+ + 4 proton + O2 -> 4 Fe3+ + 2 Water  (cytosol)
   Genes: IIW_RS12240 or IIW_RS00730

10. GTP cyclohydrolase II (GTPCII), EC 3.5.4.25
   GTP + 3 Water -> 2,5-Diamino-6-hydroxy-4-(5-phosphoribosylamino)-pyrimidine + Formate + 2 proton + Diphosphate  (cytosol)
   Genes: 1053234.3.4615_6.peg

11. diaminohydroxyphosphoribosylaminopyrimidine deaminase (DHPPDA), EC 3.5.4.26
   2,5-Diamino-6-hydroxy-4-(5-phosphoribosylamino)-pyrimidine + Water + proton -> 5-Amino-6-(5-phosphoribosylamino)uracil + Ammonium  (cytosol)
   Genes: IIW_RS20890 and IIW_RS20890

12. GTP diphosphokinase (GTPDPK), EC 2.7.6.5
   ATP + GTP -> AMP + Guanosine 3-diphosphate 5-triphosphate + proton  (cytosol)
   Genes: IIW_RS22290 or (IIW_RS22005 or IIW_RS08155)

13. 5-Nucleotidase (dTMP) (NTD5_a), EC 3.1.3.35, 3.1.3.5, 3.1.3.89
   Water + NMN -> hydrogenphosphate + N-Ribosylnicotinamide  (cytosol)
   Genes: IIW_RS09415 or IIW_RS20830